AGORA2 Escherichia coli KTE90: Squalene and cholesterol synthesis
Organism: Escherichia coli KTE90
4 reactions and 7 genes.

1. Diphosphomevalonate Decarboxylase, Cytosol
   (R)-5-Diphosphomevalonate + ATP -> ADP + Carbon dioxide + Isopentenyl diphosphate + hydrogenphosphate  (cytosol)
   Genes: WP_000137657.1

2. Isopentenyl-Diphosphate D-Isomerase, EC 5.3.3.2
   Isopentenyl diphosphate <-> Dimethylallyl diphosphate  (cytosol)
   Genes: WP_001192804.1 or WGU_RS07305

3. (2E,6E)-farnesyl-diphosphate diphosphate-lyase(alpha-farnesene-forming)
   Farnesyl diphosphate <-> alpha-Farnesene + Diphosphate  (cytosol)
   Genes: WGU_RS09880 or WP_001297933.1

4. Mevalonate Kinase (ATP) Cytosol
   ATP + (R)-mevalonate -> (R)-5-phosphonatomevalonate(3-) + ADP + proton  (cytosol)
   Genes: WP_001219320.1 or WGU_RS09755